Amino sugar and nucleotide sugar metabolism in Escherichia coli O157:H7 (strain EC4115 / EHEC)
Subsystem of Path2Models BMID000000141742, a genome-scale metabolic model of Escherichia coli O157:H7 (strain EC4115 / EHEC). It holds 46 reactions and 80 genes.
The model assigns no subsystems; reactions are grouped by the KEGG pathway of their KEGG reaction, so a group may be only a fragment of its pathway. Arrows are two-way because the pipeline did not curate directions.

1. GDP-L-fucose:NADP+ 4-oxidoreductase (3,5-epimerizing) (MNXR2597_i), EC 1.1.1.271
   H(+) + GDP-4-dehydro-6-deoxy-alpha-D-mannose(2-) + NADPH ⇌ GDP-beta-L-fucose(2-) + NADP(+)  (intracellular)
   Genes: ECH74115_2967 or ECH74115_2987 or MetaCyc_GHOB_2960_MONOMER or MetaCyc_GHOB_2980_MONOMER
   KEGG R05692

2. UDP-N-acetylmuramate:NADP+ oxidoreductase (MNXR55988_i), EC 1.1.1.158
   H(+) + UDP-N-acetyl-3-O-(1-carboxylatovinyl)-alpha-D-glucosamine + NADPH ⇌ NADP(+) + UDP-N-acetyl-alpha-D-muramate  (intracellular)
   Genes: ECH74115_5437 or MetaCyc_GHOB_5414_MONOMER
   KEGG R03192

3. UDP-N-acetylmuramate:NADP+ oxidoreductase (MNXR56251_i), EC 1.1.1.158
   H(+) + NADH(2-) + UDP-N-acetyl-3-O-(1-carboxylatovinyl)-alpha-D-glucosamine ⇌ UDP-N-acetyl-alpha-D-muramate + NAD(+)  (intracellular)
   Genes: ECH74115_5437
   KEGG R03191

4. UDP-glucose:NAD+ 6-oxidoreductase (MNXR24865_i), EC 1.1.1.22
   H2O + UDP-D-glucose(2-) + 2 NAD(+) ⇌ 3 H(+) + 2 NADH(2-) + UDP-alpha-D-glucuronate(3-)  (intracellular)
   Genes: ECH74115_2961 or MetaCyc_GHOB_2954_MONOMER
   KEGG R00286

5. UDP-N-acetyl-D-mannosamine:NAD+ 1-oxidoreductase (MNXR55975_i), EC 1.1.1.336
   H2O + 2 NAD(+) + UDP-N-acetyl-alpha-D-mannosamine ⇌ 3 H(+) + 2 NADH(2-) + UDP-N-acetyl-alpha-D-mannosaminouronate  (intracellular)
   Genes: ECH74115_5220
   KEGG R03317

6. R07658 (MNXR5228_i), EC 1.1.1.305
   NAD(+) + UDP-alpha-D-glucuronate(3-) ⇌ NADH(2-) + CO(2) + UDP-beta-L-threo-pentopyranos-4-ulose(2-)  (intracellular)
   Genes: ECH74115_3396 or MetaCyc_GHOB_3388_MONOMER
   KEGG R07658

7. R07659 (MNXR32552_i), EC 2.6.1.87
   UDP-4-amino-4-deoxy-beta-L-arabinose + 2-oxoglutarate ⇌ UDP-beta-L-threo-pentopyranos-4-ulose(2-) + L-glutamate  (intracellular)
   Genes: ECH74115_3394 or MetaCyc_GHOB_3386_MONOMER
   KEGG R07659

8. L-glutamine:D-fructose-6-phosphate isomerase (deaminating) (MNXR37162_i), EC 2.6.1.16
   L-glutamine zwitterion + beta-D-fructofuranose 6-phosphate(2-) ⇌ 2-ammonio-2-deoxy-D-glucopyranose 6-phosphate(1-) + L-glutamate  (intracellular)
   Genes: ECH74115_5165 or ECH74115_0769 or ECH74115_1500 or MetaCyc_GHOB_5146_MONOMER
   KEGG R00768

9. D-glucosamine-6-phosphate aminohydrolase (ketol isomerizing) (MNXR37125_i), EC 3.5.99.6
   H2O + 2-ammonio-2-deoxy-D-glucopyranose 6-phosphate(1-) ⇌ NH4(+) + beta-D-fructofuranose 6-phosphate(2-)  (intracellular)
   Genes: ECH74115_0769 or ECH74115_1500 or ECH74115_5165 or MetaCyc_GHOB_765_MONOMER
   KEGG R00765

10. alpha-D-Glucose 6-phosphate ketol-isomerase (MNXR35757_i), EC 5.3.1.9
   beta-D-fructofuranose 6-phosphate(2-) ⇌ alpha-D-glucose 6-phosphate(2-)  (intracellular)
   Genes: ECH74115_5504 or MetaCyc_GHOB_5478_MONOMER
   KEGG R02740

11. Protein-N(pai)-phosphohistidine:sugar N(pai)-phosphotransferase (MNXR15133_i), EC 2.7.1.69
   2 H(+) + alpha-D-glucose 6-phosphate(2-) + Protein histidine ⇌ D-glucopyranose + Protein N(pi)-phospho-L-histidine  (intracellular)
   Genes: ECH74115_1480 or ECH74115_2333 or ECH74115_3648
   KEGG R02738

12. Protein-N(pai)-phosphohistidine:sugar N(pai)-phosphotransferase (MNXR15097_i), EC 2.7.1.69
   2 H(+) + D-mannopyranose 6-phosphate(2-) + Protein histidine ⇌ D-mannopyranose + Protein N(pi)-phospho-L-histidine  (intracellular)
   Genes: ECH74115_2546 or ECH74115_2547 or ECH74115_2548
   KEGG R02630

13. Protein-N(pai)-phosphohistidine:sugar N(pai)-phosphotransferase (MNXR18215_i), EC 2.7.1.69
   2 H(+) + N-acetyl-beta-muramate 6-phosphate + Protein histidine ⇌ N-acetylmuramate + Protein N(pi)-phospho-L-histidine  (intracellular)
   Genes: ECH74115_3648 or ECH74115_3659
   KEGG R08559

14. Protein-N(pai)-phosphohistidine:sugar N(pai)-phosphotransferase (MNXR15961_i), EC 2.7.1.69
   2 H(+) + N-acetyl-D-glucosamine 6-phosphate + Protein histidine ⇌ N-acetyl-D-glucosamine + Protein N(pi)-phospho-L-histidine  (intracellular)
   Genes: ECH74115_0772
   KEGG R05199

15. D-Mannitol:NAD+ 2-oxidoreductase (MNXR376_i), EC 2.7.1.59
   H(+) + N-acetyl-D-glucosamine 6-phosphate + ADP ⇌ N-acetyl-D-glucosamine + ATP  (intracellular)
   Genes: ECH74115_1499
   KEGG R01201

16. chitobiose N-acetylglucosaminohydrolase (MNXR5635_i), EC 3.2.1.52
   N,N'-diacetylchitobiose + H2O ⇌ 2 N-acetyl-D-glucosamine  (intracellular)
   Genes: ECH74115_1487 or MetaCyc_GHOB_1483_MONOMER
   KEGG R00022, R06141

17. ATP:D-mannose 6-phosphotransferase (MNXR2949_i), EC 2.7.1.1, 2.7.1.7
   H(+) + D-mannopyranose 6-phosphate(2-) + ADP ⇌ D-mannopyranose + ATP  (intracellular)
   Genes: ECH74115_2546 or ECH74115_2547 or ECH74115_2548
   KEGG R01326

18. alpha-D-Glucose 1-phosphate 1,6-phosphomutase (MNXR34277_i), EC 5.4.2.10, 5.4.2.2, 5.4.2.5, 5.4.2.6, 5.4.2.8
   alpha-D-glucose 6-phosphate(2-) ⇌ alpha-D-glucose 1-phosphate(2-)  (intracellular)
   Genes: ECH74115_0783 or MetaCyc_GHOB_779_MONOMER
   KEGG R00959

19. UTP:alpha-D-glucose-1-phosphate uridylyltransferase (MNXR37123_i), EC 2.7.7.9
   H(+) + diphosphate(3-) + UDP-D-glucose(2-) ⇌ H(+) + UTP (3-) + alpha-D-glucose 1-phosphate(2-)  (intracellular)
   Genes: ECH74115_1721 or ECH74115_2975 or MetaCyc_GHOB_2968_MONOMER or MetaCyc_GHOB_1717_MONOMER
   KEGG R00289

20. UDP-glucose:alpha-D-galactose-1-phosphate uridylyltransferase (MNXR56013_i), EC 2.7.7.12
   alpha-D-galactose 1-phosphate(2-) + UDP-D-glucose(2-) ⇌ alpha-D-glucose 1-phosphate(2-) + UDP-alpha-D-galactose  (intracellular)
   Genes: ECH74115_0861 or MetaCyc_GHOB_857_MONOMER
   KEGG R00955

21. ATP:alpha-D-glucose-1-phosphate adenylyltransferase (MNXR33815_i), EC 2.7.7.27
   H(+) + ATP + alpha-D-glucose 1-phosphate(2-) ⇌ diphosphate(3-) + ADP-D-glucose  (intracellular)
   Genes: ECH74115_4742 or MetaCyc_GHOB_4723_MONOMER
   KEGG R00948

22. GTP:alpha-D-mannose-1-phosphate guanylyltransferase (MNXR3412_i), EC 2.7.7.13
   H(+) + GTP + alpha-D-mannose 1-phosphate(2-) ⇌ diphosphate(3-) + GDP-alpha-D-mannose  (intracellular)
   Genes: ECH74115_2965 or ECH74115_2984 or MetaCyc_GHOB_2958_MONOMER
   KEGG R00885

23. GDP-mannose 4,6-hydro-lyase (GDP-4-dehydro-6-deoxy-D-mannose-forming) (MNXR2783_i), EC 4.2.1.47
   H2O + GDP-4-dehydro-6-deoxy-alpha-D-mannose(2-) ⇌ GDP-alpha-D-mannose  (intracellular)
   Genes: ECH74115_2968 or ECH74115_2988 or MetaCyc_GHOB_2961_MONOMER or MetaCyc_GHOB_2981_MONOMER
   KEGG R00888

24. GDP:D-mannose-1-phosphate guanylyltransferase (MNXR55693_i), EC 2.7.7.22
   H(+) + GDP-alpha-D-mannose + phosphate ⇌ H(+) + GDP(2-) + alpha-D-mannose 1-phosphate(2-)  (intracellular)
   Genes: ECH74115_2965 or ECH74115_2984 or MetaCyc_GHOB_2958_MONOMER or MetaCyc_GHOB_2977_MONOMER
   KEGG R00883

25. D-mannose 6-phosphate 1,6-phosphomutase (MNXR4351_i), EC 5.4.2.8
   alpha-D-mannose 1-phosphate(2-) ⇌ D-mannopyranose 6-phosphate(2-)  (intracellular)
   Genes: ECH74115_2964 or ECH74115_2982 or MetaCyc_GHOB_2957_MONOMER or MetaCyc_GHOB_2975_MONOMER
   KEGG R01818

26. D-mannose-6-phosphate aldose-ketose-isomerase (MNXR35641_i), EC 5.3.1.8
   beta-D-fructofuranose 6-phosphate(2-) ⇌ D-mannopyranose 6-phosphate(2-)  (intracellular)
   Genes: ECH74115_2323 or MetaCyc_GHOB_2958_MONOMER or MetaCyc_GHOB_2318_MONOMER
   KEGG R00772, R01819

27. UTP:N-acetyl-alpha-D-glucosamine-1-phosphate uridylyltransferase (MNXR5200_i), EC 2.7.7.23
   H(+) + diphosphate(3-) + UDP-N-acetyl-alpha-D-glucosamine(2-) ⇌ H(+) + UTP (3-) + N-acetyl-alpha-D-glucosamine 1-phosphate(2-)  (intracellular)
   Genes: ECH74115_5166 or MetaCyc_GHOB_5147_MONOMER
   KEGG R00416

28. Acetyl-CoA:D-glucosamine-1-phosphate N-acetyltransferase (MNXR2417_i), EC 2.3.1.157
   H(+) + CoA + N-acetyl-alpha-D-glucosamine 1-phosphate(2-) ⇌ acetyl-CoA(4-) + alpha-D-glucosamine 1-phosphate(1-)  (intracellular)
   Genes: ECH74115_5166 or MetaCyc_GHOB_5147_MONOMER
   KEGG R05332

29. acetyl-CoA:D-glucosamine-6-phosphate N-acetyltransferase (MNXR375_i), EC 2.3.1.4
   H(+) + CoA + N-acetyl-D-glucosamine 6-phosphate ⇌ acetyl-CoA(4-) + 2-ammonio-2-deoxy-D-glucopyranose 6-phosphate(1-)  (intracellular)
   Genes: ECH74115_0768
   KEGG R02058

30. N-Acetyl-D-glucosamine-6-phosphate amidohydrolase (MNXR542_i), EC 3.5.1.25
   H2O + N-acetyl-D-glucosamine 6-phosphate ⇌ acetate + 2-ammonio-2-deoxy-D-glucopyranose 6-phosphate(1-)  (intracellular)
   Genes: ECH74115_0768 or MetaCyc_GHOB_764_MONOMER or MetaCyc_GHOB_4436_MONOMER
   KEGG R02059

31. D-Glucosamine 1-phosphate 1,6-phosphomutase (MNXR4183_i), EC 5.4.2.10, 5.4.2.2
   alpha-D-glucosamine 1-phosphate(1-) ⇌ 2-ammonio-2-deoxy-D-glucopyranose 6-phosphate(1-)  (intracellular)
   Genes: ECH74115_4498 or MetaCyc_GHOB_4482_MONOMER
   KEGG R02060

32. UTP:alpha-D-galactose-1-phosphate uridylyltransferase (MNXR55540_i), EC 2.7.7.10
   H(+) + diphosphate(3-) + UDP-alpha-D-galactose ⇌ H(+) + UTP (3-) + alpha-D-galactose 1-phosphate(2-)  (intracellular)
   Genes: ECH74115_0861 or MetaCyc_GHOB_857_MONOMER
   KEGG R00502

33. ATP:D-galactose 1-phosphotransferase (MNXR32659_i), EC 2.7.1.6
   H(+) + alpha-D-galactose 1-phosphate(2-) + ADP ⇌ ATP + D-galactopyranose  (intracellular)
   Genes: ECH74115_0860
   KEGG R01092

34. UDP-glucose 4-epimerase (MNXR55998_i), EC 5.1.3.2
   UDP-D-glucose(2-) ⇌ UDP-alpha-D-galactose  (intracellular)
   Genes: ECH74115_0862 or MetaCyc_GHOB_858_MONOMER
   KEGG R00291

35. ATP:alpha-D-glucose 6-phosphotransferase (MNXR14890_i), EC 2.7.1.1, 2.7.1.2
   H(+) + alpha-D-glucose 6-phosphate(2-) + ADP ⇌ ATP + alpha-D-glucose  (intracellular)
   Genes: ECH74115_3620
   KEGG R01786

36. Polyphosphate:D-glucose 6-phosphotransferase (MNXR14977_i), EC 2.7.1.63
   an oligophosphate + alpha-D-glucose ⇌ an oligophosphate + alpha-D-glucose 6-phosphate(2-)  (intracellular)
   Genes: ECH74115_3620
   KEGG R02189

37. ATP:D-fructose 6-phosphotransferase (MNXR35952_i), EC 2.7.1.1, 2.7.1.4
   H(+) + ADP + beta-D-fructofuranose 6-phosphate(2-) ⇌ beta-D-fructofuranose + ATP  (intracellular)
   Genes: ECH74115_0469 or ECH74115_3592 or MetaCyc_GHOB_465_MONOMER
   KEGG R00760, R00867

38. UDP-N-acetyl-D-glucosamine 2-epimerase (MNXR55977_i), EC 3.2.1.-, 3.2.1.183, 5.1.3.14
   H2O + UDP-N-acetyl-alpha-D-glucosamine(2-) ⇌ H(+) + UDP + N-acetyl-alpha-D-mannosamine  (intracellular)
   Genes: ECH74115_5219
   KEGG R00414

39. ATP:N-acyl-D-mannosamine 6-phosphotransferase (MNXR55039_i), EC 2.7.1.59, 2.7.1.60
   H(+) + N-acetyl-D-mannosamine-6-phosphate + ADP ⇌ ATP + N-acetyl-alpha-D-mannosamine  (intracellular)
   Genes: ECH74115_4539
   KEGG R02705

40. D-Mannitol:NAD+ 2-oxidoreductase (MNXR54958_i), EC 4.1.3.3
   pyruvate + N-acetyl-alpha-D-mannosamine ⇌ N-acetylneuraminate  (intracellular)
   Genes: ECH74115_4542
   KEGG R01811

41. R07660 (MNXR5267_i), EC 2.1.2.13
   H(+) + UDP-4-deoxy-4-formamido-beta-L-arabinose + (6S)-5,6,7,8-tetrahydrofolate ⇌ UDP-4-amino-4-deoxy-beta-L-arabinose + 10-formyltetrahydrofolate(2-)  (intracellular)
   Genes: ECH74115_3396 or MetaCyc_GHOB_3388_MONOMER
   KEGG R07660

42. UDP-4-deoxy-4-formamido-L-arabinose:undecaprenyl-phosphate 4-deoxy-4-formamido-L-arabinosyltransferase (MNXR57352_i), EC 2.4.2.-, 2.7.8.30, 2.7.8.-
   UDP-4-deoxy-4-formamido-beta-L-arabinose + ditrans,octacis-undecaprenyl phosphate ⇌ 4-deoxy-4-formamido-alpha-L-arabinopyranosyl di-trans,octa-cis-undecaprenyl phosphate + UDP  (intracellular)
   Genes: ECH74115_3395
   KEGG R07661

43. UDP-N-acetyl-D-glucosamine 2-epimerase (MNXR55976_i), EC 5.1.3.14
   UDP-N-acetyl-alpha-D-glucosamine(2-) ⇌ UDP-N-acetyl-alpha-D-mannosamine  (intracellular)
   Genes: ECH74115_5219 or MetaCyc_GHOB_5199_MONOMER
   KEGG R00420

44. Phosphoenolpyruvate:UDP-N-acetyl-D-glucosamine 1-carboxyvinyl-transferase (MNXR55980_i), EC 2.5.1.7
   UDP-N-acetyl-alpha-D-glucosamine(2-) + phosphoenolpyruvate ⇌ UDP-N-acetyl-3-O-(1-carboxylatovinyl)-alpha-D-glucosamine + phosphate  (intracellular)
   Genes: ECH74115_4511 or MetaCyc_GHOB_4495_MONOMER
   KEGG R00660

45. N-Acetyl-D-glucosamine 6-phosphate 2-epimerase (MNXR55038_i), EC 5.1.3.9
   N-acetyl-D-glucosamine 6-phosphate ⇌ N-acetyl-D-mannosamine-6-phosphate  (intracellular)
   Genes: ECH74115_4540 or MetaCyc_GHOB_4524_MONOMER
   KEGG R02087

46. N-acetylmuramate 6-phosphate hydro-lyase (N-acetyl-D-glucosamine 6-phosphate forming) (MNXR393_i), EC 4.2.1.126
   (R)-lactate + N-acetyl-D-glucosamine 6-phosphate ⇌ N-acetyl-beta-muramate 6-phosphate + H2O  (intracellular)
   Genes: ECH74115_3658 or MetaCyc_GHOB_3650_MONOMER
   KEGG R08555